# One carbon pool by folate - Azospirillum sp. TSA2s
KEGG pathway azp00670
Organism: Azospirillum sp. TSA2s (Prokaryotes > Bacteria > Alphaproteobacteria > Azospirillum)
Derived from the reference map by orthology, which does not show that the pathway is active here.
Only part of this genome's gene assignments is listed here.
Class: Metabolism > Metabolism of cofactors and vitamins

Betaine biosynthesis, choline => betaine (module M00555, complete in this genome):
(1) Choline => Betaine aldehyde. Choline + Acceptor <=> Betaine aldehyde + Reduced acceptor (R01025, EC 1.1.99.1). Catalysed by choline dehydrogenase: betA (E6C67_22520).
(2) Betaine aldehyde => Betaine. Betaine aldehyde + NAD+ + H2O <=> Betaine + NADH + 2 H+ (R02565, EC 1.2.1.8). Catalysed by betaine-aldehyde dehydrogenase: betB (E6C67_22525). Alternatively: Betaine aldehyde + NADP+ + H2O <=> Betaine + NADPH + 2 H+ (R02566, EC 1.2.1.8). Catalysed by betaine-aldehyde dehydrogenase: betB.

Further reactions:
- 5,10-Methylenetetrahydrofolate <=> 5,10-Methenyltetrahydrofolate. 5,10-Methylenetetrahydrofolate + NADP+ <=> 5,10-Methenyltetrahydrofolate + NADPH (R01220, EC 1.5.1.5). Catalysed by methylenetetrahydrofolate dehydrogenase (NADP+) / methenyltetrahydrofolate cyclohydrolase: folD (E6C67_28530).
- 5,10-Methenyltetrahydrofolate <=> 10-Formyltetrahydrofolate. 5,10-Methenyltetrahydrofolate + H2O <=> 10-Formyltetrahydrofolate + H+ (R01655, EC 3.5.4.9). Catalysed by methylenetetrahydrofolate dehydrogenase (NADP+) / methenyltetrahydrofolate cyclohydrolase: folD.
- 5-Methyltetrahydrofolate <=> Tetrahydrofolate. 5-Methyltetrahydrofolate + L-Homocysteine <=> Tetrahydrofolate + L-Methionine (R00946, EC 2.1.1.13). Catalysed by 5-methyltetrahydrofolate--homocysteine methyltransferase: metH (E6C67_31770).
- Tetrahydrofolate <=> 5,10-Methylenetetrahydrofolate. [Protein]-S8-aminomethyldihydrolipoyllysine + Tetrahydrofolate <=> Dihydrolipoylprotein + 5,10-Methylenetetrahydrofolate + Ammonia (R04125, EC 2.1.2.10). Catalysed by glycine cleavage system T protein (aminomethyltransferase): gcvT (E6C67_34905).
- 5,10-Methylenetetrahydrofolate => 5-Methyltetrahydrofolate. 5-Methyltetrahydrofolate + NAD+ <=> 5,10-Methylenetetrahydrofolate + NADH + H+ (R07168, EC 1.5.1.54). Catalysed by methylenetetrahydrofolate reductase (NADH): metF (E6C67_31755).
- 5,10-Methenyltetrahydrofolate => Folinic acid. Folinic acid <=> 5,10-Methenyltetrahydrofolate + H2O (R02300, EC 2.1.2.10). Catalysed by glycine cleavage system T protein (aminomethyltransferase): gcvT.
- 10-Formyltetrahydrofolate => Tetrahydrofolate. 10-Formyltetrahydrofolate + H2O <=> Formate + Tetrahydrofolate (R00944, EC 3.5.1.10). Catalysed by formyltetrahydrofolate deformylase: purU (E6C67_20890).
- 10-Formyltetrahydrofolate <=> Tetrahydrofolate. 10-Formyltetrahydrofolate + 1-(5'-Phosphoribosyl)-5-amino-4-imidazolecarboxamide <=> Tetrahydrofolate + 1-(5'-Phosphoribosyl)-5-formamido-4-imidazolecarboxamide (R04560, EC 2.1.2.3). Catalysed by phosphoribosylaminoimidazolecarboxamide formyltransferase / IMP cyclohydrolase: purH (E6C67_26460).

Other genes on the map:
- gcvH (E6C67_34900): glycine cleavage system H protein [K02437]

Modules complete in this genome:
- Betaine biosynthesis, choline => betaine (M00555)
